One subsystem of EMBL GEMs Fusicatenibacter saccharivorans 2789STDY5608849, a genome-scale metabolic model of Fusicatenibacter saccharivorans 2789STDY5608849: 4 reactions and 6 genes.
The model file names no subsystems; reactions are grouped by the subsystem or pathway that their identifiers have in BiGG, VMH, KEGG or MetaCyc, so a group may be only a fragment of its pathway.

reaction | equation | compartment | EC | gene rule | PMID
Hydroxyacylglutathione hydrolase | H2O + (R)-S-Lactoylglutathione → Reduced glutathione + H+ + D-Lactate | cytosol | 3.1.2.6 | PGS38_RS10845 | -
Lacaldehyde reductase (R-propane-1,2-diol forming) | H+ + D-Lactaldehyde + NADH ⇌ (R)-Propane-1,2-diol + NAD+ | cytosol | 1.1.1.77 | fucO | -
Methylglyoxal synthase | Dihydroxyacetone phosphate → Methylglyoxal + Phosphate | cytosol | 4.2.3.3 | PGS38_RS01480 or mgsA or WP_055227725.1 (can also be spontaneous) | -
Aldose reductase (methylglyoxal) | H+ + Methylglyoxal + NADPH → Acetol + NADP+ | cytosol | 1.1.1.- | WP_055226455.1 | -

Genes: WP_055226455.1, PGS38_RS10845, fucO, PGS38_RS01480, mgsA, WP_055227725.1

Subsystem: Methylglyoxal Metabolism